Tyrosine, Tryptophan, and Phenylalanine Metabolism in an organism or community that the file does not name
Subsystem of EColiCore2 (ECC2) (SystemsBioinformatics/ecmtool), a genome-scale metabolic model of an organism or community that the file does not name. It holds 18 reactions.
The model file names no subsystems; reactions are grouped by the subsystem or pathway that their identifiers have in BiGG, VMH, KEGG or MetaCyc, so a group may be only a fragment of its pathway.

1. 3-deoxy-D-arabino-heptulosonate 7-phosphate synthetase (DDPA), EC 2.5.1.54
   D-Erythrose4-phosphate + H2O + Phosphoenolpyruvate => 2-Dehydro-3-deoxy-D-arabino-heptonate7-phosphate + Phosphate  (cytosol)

2. 3-dehydroquinate synthase (DHQS), EC 4.2.3.4
   2-Dehydro-3-deoxy-D-arabino-heptonate7-phosphate => 3-Dehydroquinate + Phosphate  (cytosol)

3. 3-dehydroquinate dehydratase, irreversible (DHQTi), EC 4.2.1.10
   3-Dehydroquinate => 3-Dehydroshikimate + H2O  (cytosol)

4. Shikimate dehydrogenase (SHK3Dr), EC 1.1.1.25, 1.1.1.282
   3-Dehydroshikimate + H+ + Nicotinamideadeninedinucleotidephosphate-reduced <=> Nicotinamideadeninedinucleotidephosphate + Shikimate  (cytosol)

5. Shikimate kinase (SHKK), EC 2.7.1.71
   ATP + Shikimate => ADP + H+ + Shikimate5-phosphate  (cytosol)

6. 3-phosphoshikimate 1-carboxyvinyltransferase (PSCVT), EC 2.5.1.19
   Phosphoenolpyruvate + Shikimate5-phosphate <=> 5-O-(1-Carboxyvinyl)-3-phosphoshikimate + Phosphate  (cytosol)

7. Chorismate synthase (CHORS), EC 4.2.3.5
   5-O-(1-Carboxyvinyl)-3-phosphoshikimate => chorismate + Phosphate  (cytosol)

8. Anthranilate synthase (ANS), EC 4.1.3.27
   chorismate + L-Glutamine => Anthranilate + L-Glutamate + H+ + Pyruvate  (cytosol)

9. Anthranilate phosphoribosyltransferase (ANPRT), EC 2.4.2.18
   Anthranilate + 5-Phospho-alpha-D-ribose1-diphosphate => Diphosphate + N-(5-Phospho-D-ribosyl)anthranilate  (cytosol)

10. Phosphoribosylanthranilate isomerase (irreversible) (PRAIi), EC 5.3.1.24
   N-(5-Phospho-D-ribosyl)anthranilate => 1-(2-Carboxyphenylamino)-1-deoxy-D-ribulose5-phosphate  (cytosol)

11. Indole-3-glycerol-phosphate synthase (IGPS), EC 4.1.1.48
   1-(2-Carboxyphenylamino)-1-deoxy-D-ribulose5-phosphate + H+ => C#-(3-Indolyl)-glycerol3-phosphate + CO2 + H2O  (cytosol)

12. Tryptophan synthase (indoleglycerol phosphate) (TRPS3), EC 4.1.2.8, 4.2.1.20
   C#-(3-Indolyl)-glycerol3-phosphate => Glyceraldehyde3-phosphate + Indole  (cytosol)

13. Tryptophanase (L-tryptophan) (TRPAS2), EC 4.1.99.1
   H2O + L-Tryptophan <=> Indole + Ammonium + Pyruvate  (cytosol)

14. Phenylalanine transaminase (PHETA1), EC 2.6.1.1, 2.6.1.5, 2.6.1.57
   2-Oxoglutarate + L-Phenylalanine <=> L-Glutamate + Phenylpyruvate  (cytosol)

15. Tyrosine transaminase (TYRTA), EC 2.6.1.1, 2.6.1.5, 2.6.1.57
   2-Oxoglutarate + L-Tyrosine <=> 3-(4-Hydroxyphenyl)pyruvate + L-Glutamate  (cytosol)

16. Chorismate mutase (CHORM), EC 5.4.99.5
   chorismate => Prephenate  (cytosol)

17. Prephenate dehydrogenase (PPND), EC 1.3.1.12
   Nicotinamideadeninedinucleotide + Prephenate => 3-(4-Hydroxyphenyl)pyruvate + CO2 + Nicotinamideadeninedinucleotide-reduced  (cytosol)

18. Prephenate dehydratase (PPNDH), EC 4.2.1.51, 4.2.1.91
   H+ + Prephenate => CO2 + H2O + Phenylpyruvate  (cytosol)